lane122s000519_bin.1.s (franciscozorrilla/soil_auxo): Vitamins and Cofactor Biosynthesis
Organism: an organism or community that the file does not name
7 reactions and 4 genes.
The model file names no subsystems; reactions are grouped by the subsystem or pathway that their identifiers have in BiGG, VMH, KEGG or MetaCyc, so a group may be only a fragment of its pathway.

- CoA + H2O → 2 H+ + Pantetheine 4'-phosphate + Adenosine 3',5'-bisphosphate in the cytosol. Acyl Carrier Protein Synthase (EC 3.6.1.-), encoded by NODE_43_length_22545_cov_6_037208_7. KEGG R10747; MetaNetX MNXR95402.
- Adenosyl-cobyric acid + 1-Aminopropan-2-ol + ATP → Adenosyl cobinamide + ADP + H+ + Phosphate in the cytosol. Adenosylcobinamide-phosphate synthase (EC 6.3.1.10), encoded by NODE_2_length_173487_cov_14_624191_56. KEGG R07302; MetaNetX MNXR95438.
- Adenosyl-cobyric acid + D-1-Aminopropan-2-ol O-phosphate + ATP → Adenosyl cobinamide phosphate + ADP + H+ + Phosphate in the cytosol. Adenosylcobinamide-phosphate synthase (EC 6.3.1.10), encoded by NODE_2_length_173487_cov_14_624191_56. Rhea 21896, 21897; KEGG R06529; MetaNetX MNXR95439.
- 4-Amino-5-hydroxymethyl-2-methylpyrimidine + CTP → 4-Amino-2-methyl-5-phosphomethylpyrimidine + CDP + H+ in the cytosol. Hydroxymethylpyrimidine kinase (CTP), encoded by NODE_28_length_46697_cov_10_209674_37. MetaNetX MNXR143165.
- 4-Amino-5-hydroxymethyl-2-methylpyrimidine + UTP → 4-Amino-2-methyl-5-phosphomethylpyrimidine + H+ + UDP in the cytosol. Hydroxymethylpyrimidine kinase (UTP), encoded by NODE_28_length_46697_cov_10_209674_37. MetaNetX MNXR143166.
- 4-Amino-5-hydroxymethyl-2-methylpyrimidine + GTP → 4-Amino-2-methyl-5-phosphomethylpyrimidine + GDP + H+ in the cytosol. Hydroxymethylpyrimidine kinase (GTP), encoded by NODE_28_length_46697_cov_10_209674_37. MetaNetX MNXR143167.
- D-4'-Phosphopantothenate + CTP + L-Cysteine → N-((R)-4-Phosphopantothenoyl)-L-cysteine + CDP + H+ + Phosphate in the cytosol. Phosphopantothenate-cysteine ligase (EC 6.3.2.5), encoded by NODE_5_length_140338_cov_10_367515_57. MetaNetX MNXR103118.